EMBL GEMs Kosakonia sacchari SP1: Putative Transporters
Organism: Kosakonia sacchari SP1
5 reactions and 6 genes.
The model file names no subsystems; reactions are grouped by the subsystem or pathway that their identifiers have in BiGG, VMH, KEGG or MetaCyc, so a group may be only a fragment of its pathway.

1. Cyanate transport via proton symport
   Cyanate [extracellular space] + H+ [extracellular space] => Cyanate [cytosol] + H+ [cytosol]
   Genes: C813_RS37125 [WP_017456328_1]

2. D-galactarte transport via proton symport, reversible
   D-Galactarate [extracellular space] + H+ [extracellular space] <=> D-Galactarate [cytosol] + H+ [cytosol]
   Genes: C813_RS25805 [WP_017457386_1]

3. D-glucarate transport via proton symport, reversible
   D-Glucarate [extracellular space] + H+ [extracellular space] <=> D-Glucarate [cytosol] + H+ [cytosol]
   Genes: C813_RS34480 [WP_017456891_1] or C813_RS25805 [WP_017457386_1] or C813_RS41425 [WP_017458740_1]

4. 4-aminobutyrate/glutamate antiport
   4-Aminobutanoate [cytosol] + L-Glutamate [extracellular space] <=> L-Glutamate [cytosol] + 4-Aminobutanoate [extracellular space]
   Genes: gadC [WP_017459356_1]

5. 3-phenylpropionate transport via proton symport, reversible
   H+ [extracellular space] + Phenylpropanoate [extracellular space] <=> H+ [cytosol] + Phenylpropanoate [cytosol]
   Genes: C813_RS29140 [WP_017459018_1]

Genes: C813_RS37125, C813_RS25805, C813_RS34480, C813_RS41425, gadC, C813_RS29140